iECO26_1355 (pascalaldo/bigg_models_data): Oxidative Phosphorylation
Organism: an organism or community that the file does not name
47 reactions and 85 genes.
The model file names no subsystems; reactions are grouped by the subsystem or pathway that their identifiers have in BiGG, VMH, KEGG or MetaCyc, so a group may be only a fragment of its pathway.

reaction | equation | compartment | EC | gene rule | PMID
ATPS4rpp: ATP synthase (four protons for one ATP) (periplasm) | ADP [cytosol] + 4 H+ [periplasm] + Phosphate [cytosol] <=> ATP [cytosol] + H2O [cytosol] + 3 H+ [cytosol] | several | 3.6.3.14 | ((ECO26_4842 and ECO26_4841 and ECO26_4840) and (ECO26_4847 and ECO26_4846 and ECO26_4845 and ECO26_4844 and ECO26_4843) and ECO26_4839) or ((ECO26_4842 and ECO26_4841 and ECO26_4840) and (ECO26_4847 and ECO26_4846 and ECO26_4845 and ECO26_4844 and ECO26_4843)) | -
CRNBTCT: gamma-butyrobetainyl-CoA: carnitine CoA transferase | gamma-butyrobetainyl-CoA + L-Carnitine <=> L-Carnitinyl-CoA + gamma-butyrobetaine | cytosol | 2.8.3.21 | ECO26_0039 | -
CRNCAR: carnitine-CoA racemase | L-Carnitinyl-CoA <=> D-carnitinyl-CoA | cytosol | 5.1.1 | ECO26_0037 | -
CRNCBCT: crotonobetainyl-CoA: carnitine CoA transferase | L-Carnitine + crotonobetainyl-CoA <=> L-Carnitinyl-CoA + crotonobetaine | cytosol | 2.8.3.21 | ECO26_0039 | -
CRNCDH: Carnityl-CoA dehydratse | L-Carnitinyl-CoA <=> crotonobetainyl-CoA + H2O | cytosol | 4.2.1.149 | ECO26_0037 | -
CTBTCAL2: Crotonobetaine-CoA Ligase | ATP + Coenzyme A + crotonobetaine => ADP + crotonobetainyl-CoA + Phosphate | cytosol | - | ECO26_0038 | -
CRNCAL2: Carnitine-CoA Ligase | ATP + Coenzyme A + L-Carnitine => ADP + L-Carnitinyl-CoA + Phosphate | cytosol | - | ECO26_0038 | -
CRNDCAL2: D-Carnitine-CoA Ligase | ATP + Coenzyme A + D-Carnitine => ADP + D-carnitinyl-CoA + Phosphate | cytosol | - | ECO26_0038 | -
CYTBDpp: cytochrome oxidase bd (ubiquinol-8: 2 protons) (periplasm) | 2 H+ [cytosol] + 0.5 O2 [cytosol] + Ubiquinol-8 [cytosol] => H2O [cytosol] + 2 H+ [periplasm] + Ubiquinone-8 [cytosol] | several | - | (appC and ECO26_1534) or (ECO26_0793 and ECO26_0794) | -
CYTBO3_4pp: cytochrome oxidase bo3 (ubiquinol-8: 4 protons) (periplasm) | 4 H+ [cytosol] + 0.5 O2 [cytosol] + Ubiquinol-8 [cytosol] => H2O [cytosol] + 4 H+ [periplasm] + Ubiquinone-8 [cytosol] | several | - | ECO26_0464 and ECO26_0465 and ECO26_0466 and ECO26_0467 | -
FDH4pp: formate dehydrogenase (quinone-8) (periplasm) | Formate [periplasm] + 2 H+ [cytosol] + Ubiquinone-8 [cytosol] => CO2 [periplasm] + H+ [periplasm] + Ubiquinol-8 [cytosol] | several | - | (ECO26_4694 and ECO26_4693 and ECO26_2072) or (ECO26_2072 and ECO26_2073 and ECO26_2074) | -
G3PD5: glycerol-3-phosphate dehydrogenase (ubiquinone-8) | Glycerol 3-phosphate + Ubiquinone-8 => Dihydroxyacetone phosphate + Ubiquinol-8 | cytosol | - | (ECO26_3234 and ECO26_3235 and ECO26_3236) or ECO26_4513 | -
GLCDpp: Glucose dehydrogenase (ubiquinone-8 as acceptor) (periplasm) | D-Glucose [periplasm] + H2O [periplasm] + Ubiquinone-8 [cytosol] => D-Gluconate [periplasm] + H+ [periplasm] + Ubiquinol-8 [cytosol] | several | - | ECO26_0126 or ECO26_0964 | -
HYD1pp: hydrogenase (ubiquinone-8: 2 protons) (periplasm) | H2 [cytosol] + 2 H+ [cytosol] + Ubiquinone-8 [cytosol] => 2 H+ [periplasm] + Ubiquinol-8 [cytosol] | several | - | (ECO26_1527 and ECO26_1528 and ECO26_1529) or (ECO26_4102 and ECO26_4103 and ECO26_4104 and ECO26_4105) or (ECO26_3784 and ECO26_3785 and ECO26_3533 and ECO26_3787 and ECO26_3788 and ECO26_3789) | -
LDH_D2: D-lactate dehydrogenase | D-Lactate + Ubiquinone-8 => Pyruvate + Ubiquinol-8 | cytosol | - | ECO26_3046 | -
POX: pyruvate oxidase | H2O + Pyruvate + Ubiquinone-8 => Acetate + CO2 + Ubiquinol-8 | cytosol | - | ECO26_0998 | -
NADH16pp: NADH dehydrogenase (ubiquinone-8 & 3 protons) (periplasm) | 4 H+ [cytosol] + Nicotinamide adenine dinucleotide - reduced [cytosol] + Ubiquinone-8 [cytosol] => 3 H+ [periplasm] + Nicotinamide adenine dinucleotide [cytosol] + Ubiquinol-8 [cytosol] | several | 1.6.5.3 | ECO26_3264 and ECO26_3265 and ECO26_3266 and ECO26_3267 and ECO26_3268 and ECO26_3269 and ECO26_3270 and ECO26_3271 and ECO26_3272 and ECO26_3273 and ECO26_3274 and ECO26_3275 and ECO26_3276 | -
NADH5: NADH dehydrogenase (ubiquinone-8 ) | H+ + Nicotinamide adenine dinucleotide - reduced + Ubiquinone-8 => Nicotinamide adenine dinucleotide + Ubiquinol-8 | cytosol | - | ECO26_1442 | -
NADPHQR2: NADPH Quinone Reductase (Ubiquinone-8) | H+ + Nicotinamide adenine dinucleotide phosphate - reduced + Ubiquinone-8 => Nicotinamide adenine dinucleotide phosphate + Ubiquinol-8 | cytosol | - | ECO26_4129 | -
NADTRHD: NAD transhydrogenase | Nicotinamide adenine dinucleotide + Nicotinamide adenine dinucleotide phosphate - reduced => Nicotinamide adenine dinucleotide - reduced + Nicotinamide adenine dinucleotide phosphate | cytosol | 1.6.1.1, 1.6.1.2, 1.6.1.3 | ECO26_5079 or (ECO26_2330 and ECO26_2331) | -
NO3R1pp: Nitrate reductase (Ubiquinol-8) (periplasm) | 2 H+ [cytosol] + Nitrate [cytosol] + Ubiquinol-8 [cytosol] => H2O [cytosol] + 2 H+ [periplasm] + Nitrite [cytosol] + Ubiquinone-8 [cytosol] | several | - | (ECO26_2064 and ECO26_2065 and ECO26_1741 and ECO26_1740) or (ECO26_1740 and ECO26_1741 and ECO26_1742 and ECO26_1743) | -
NTRIR2x: nitrite Reductase (NADH) | 5 H+ + 3 Nicotinamide adenine dinucleotide - reduced + Nitrite => 2 H2O + 3 Nicotinamide adenine dinucleotide + Ammonium | cytosol | 1.7.1.15, 1.7.1.4 | ECO26_4454 and ECO26_4455 | -
QMO2: quinol monooxygenase (Ubiquinol-8) | 2 O2 + Ubiquinol-8 => 2 H+ + 2 Superoxide anion + Ubiquinone-8 | cytosol | - | ECO26_4130 | -
SUCDi: succinate dehydrogenase (irreversible) | Ubiquinone-8 + Succinate => Fumarate + Ubiquinol-8 | cytosol | - | ECO26_0782 and ECO26_0783 and ECO26_0784 and ECO26_0785 | -
THD2pp: NAD(P) transhydrogenase (periplasm) | 2 H+ [periplasm] + Nicotinamide adenine dinucleotide - reduced [cytosol] + Nicotinamide adenine dinucleotide phosphate [cytosol] => 2 H+ [cytosol] + Nicotinamide adenine dinucleotide [cytosol] + Nicotinamide adenine dinucleotide phosphate - reduced [cytosol] | several | 1.6.1.1 | ECO26_2330 and ECO26_2331 | -
TRDR: thioredoxin reductase (NADPH) | H+ + Nicotinamide adenine dinucleotide phosphate - reduced + Oxidized thioredoxin => Nicotinamide adenine dinucleotide phosphate + Reduced thioredoxin | cytosol | 1.6.4.5, 1.8.1.9 | (ECO26_4806 and ECO26_1014) or (ECO26_1014 and ECO26_3629) | -
CYTBD2pp: cytochrome oxidase bd (menaquinol-8: 2 protons) (periplasm) | 2 H+ [cytosol] + Menaquinol 8 [cytosol] + 0.5 O2 [cytosol] => H2O [cytosol] + 2 H+ [periplasm] + Menaquinone 8 [cytosol] | several | - | appC and ECO26_1534 | -
FDH5pp: Formate Dehydrogenase (menaquinone-8) (periplasm) | Formate [periplasm] + 2 H+ [cytosol] + Menaquinone 8 [cytosol] => CO2 [periplasm] + H+ [periplasm] + Menaquinol 8 [cytosol] | several | - | (ECO26_2072 and ECO26_2073 and ECO26_2074) or (ECO26_4694 and ECO26_4693 and ECO26_2072) | -
DMSOR1: Dimethyl sulfoxide reductase (Menaquinol 8) | Dimethyl sulfoxide + Menaquinol 8 => Dimethyl sulfide + H2O + Menaquinone 8 | cytosol | - | ECO26_1020 and ECO26_1021 and ECO26_1022 | -
G3PD6: glycerol-3-phosphate dehydrogenase (menaquinone-8) | Glycerol 3-phosphate + Menaquinone 8 => Dihydroxyacetone phosphate + Menaquinol 8 | cytosol | - | ECO26_3234 and ECO26_3235 and ECO26_3236 | -
NO3R2pp: Nitrate reductase (Menaquinol-8) (periplasm) | 2 H+ [cytosol] + Menaquinol 8 [cytosol] + Nitrate [cytosol] => H2O [cytosol] + 2 H+ [periplasm] + Menaquinone 8 [cytosol] + Nitrite [cytosol] | several | - | (ECO26_2064 and ECO26_2065 and ECO26_1741 and ECO26_1740) or (ECO26_1740 and ECO26_1741 and ECO26_1742 and ECO26_1743) | -
HYD2pp: Hydrogenase (menaquinone8: 2 protons) (periplasm) | H2 [cytosol] + 2 H+ [cytosol] + Menaquinone 8 [cytosol] => 2 H+ [periplasm] + Menaquinol 8 [cytosol] | several | - | (ECO26_1527 and ECO26_1528 and ECO26_1529) or (ECO26_4102 and ECO26_4103 and ECO26_4104 and ECO26_4105) | -
QMO3: quinol monooxygenase (menaquinol 8) | Menaquinol 8 + 2 O2 => 2 H+ + Menaquinone 8 + 2 Superoxide anion | cytosol | - | ECO26_4130 | -
NADH10: NADH dehydrogenase (menaquinone-8 & 0 protons) | H+ + Menaquinone 8 + Nicotinamide adenine dinucleotide - reduced => Menaquinol 8 + Nicotinamide adenine dinucleotide | cytosol | - | ECO26_1442 | -
TMAOR1: Trimethylamine N-oxide reductase (menaquinol 8) | H+ + Menaquinol 8 + Trimethylamine N-oxide => H2O + Menaquinone 8 + trimethylamine | cytosol | - | ECO26_1020 and ECO26_1021 and ECO26_1022 | -
NADH17pp: NADH dehydrogenase (menaquinone-8 & 3 protons) (periplasm) | 4 H+ [cytosol] + Menaquinone 8 [cytosol] + Nicotinamide adenine dinucleotide - reduced [cytosol] => 3 H+ [periplasm] + Menaquinol 8 [cytosol] + Nicotinamide adenine dinucleotide [cytosol] | several | 1.6.5.3 | ECO26_3264 and ECO26_3265 and ECO26_3266 and ECO26_3267 and ECO26_3268 and ECO26_3269 and ECO26_3270 and ECO26_3271 and ECO26_3272 and ECO26_3273 and ECO26_3274 and ECO26_3275 and ECO26_3276 | -
TMAOR1pp: Trimethylamine N-oxide reductase (menaquinol 8) (periplasm) | H+ [periplasm] + Menaquinol 8 [cytosol] + Trimethylamine N-oxide [periplasm] => H2O [periplasm] + Menaquinone 8 [cytosol] + trimethylamine [periplasm] | several | - | ECO26_1551 and ECO26_1552 | -
NADPHQR3: NADPH Quinone Reductase (Menaquinone-8) | H+ + Menaquinone 8 + Nicotinamide adenine dinucleotide phosphate - reduced => Menaquinol 8 + Nicotinamide adenine dinucleotide phosphate | cytosol | - | ECO26_4129 | -
DMSOR1pp: Dimethyl sulfoxide reductase (Menaquinol 8) (periplasm) | Dimethyl sulfoxide [periplasm] + Menaquinol 8 [cytosol] => Dimethyl sulfide [periplasm] + H2O [periplasm] + Menaquinone 8 [cytosol] | several | - | - | -
DMSOR2: Dimethyl sulfoxide reductase (Demethylmenaquinol 8) | 2-Demethylmenaquinol 8 + Dimethyl sulfoxide => 2-Demethylmenaquinone 8 + Dimethyl sulfide + H2O | cytosol | - | ECO26_1020 and ECO26_1021 and ECO26_1022 | -
G3PD7: glycerol-3-phosphate dehydrogenase (demethylmenaquinone-8) | 2-Demethylmenaquinone 8 + Glycerol 3-phosphate => 2-Demethylmenaquinol 8 + Dihydroxyacetone phosphate | cytosol | 1.1.99.5 | ECO26_3234 and ECO26_3235 and ECO26_3236 | -
TMAOR2: Trimethylamine N-oxide reductase (demethylmenaquinol 8) | 2-Demethylmenaquinol 8 + H+ + Trimethylamine N-oxide => 2-Demethylmenaquinone 8 + H2O + trimethylamine | cytosol | - | ECO26_1020 and ECO26_1021 and ECO26_1022 | -
HYD3pp: Hydrogenase (Demethylmenaquinone-8: 2 protons) (periplasm) | 2-Demethylmenaquinone 8 [cytosol] + H2 [cytosol] + 2 H+ [cytosol] => 2-Demethylmenaquinol 8 [cytosol] + 2 H+ [periplasm] | several | 1.18.99.1 | (ECO26_1527 and ECO26_1528 and ECO26_1529) or (ECO26_4102 and ECO26_4103 and ECO26_4104 and ECO26_4105) | -
TMAOR2pp: Trimethylamine N-oxide reductase (demethylmenaquinol 8) (periplasm) | 2-Demethylmenaquinol 8 [cytosol] + H+ [periplasm] + Trimethylamine N-oxide [periplasm] => 2-Demethylmenaquinone 8 [cytosol] + H2O [periplasm] + trimethylamine [periplasm] | several | - | ECO26_1551 and ECO26_1552 | -
NADH18pp: NADH dehydrogenase (demethylmenaquinone-8 & 3 protons) (periplasm) | 2-Demethylmenaquinone 8 [cytosol] + 4 H+ [cytosol] + Nicotinamide adenine dinucleotide - reduced [cytosol] => 2-Demethylmenaquinol 8 [cytosol] + 3 H+ [periplasm] + Nicotinamide adenine dinucleotide [cytosol] | several | 1.6.5.3 | ECO26_3264 and ECO26_3265 and ECO26_3266 and ECO26_3267 and ECO26_3268 and ECO26_3269 and ECO26_3270 and ECO26_3271 and ECO26_3272 and ECO26_3273 and ECO26_3274 and ECO26_3275 and ECO26_3276 | -
NADH9: NADH dehydrogenase (demethylmenaquinone-8 & 0 protons) | 2-Demethylmenaquinone 8 + H+ + Nicotinamide adenine dinucleotide - reduced => 2-Demethylmenaquinol 8 + Nicotinamide adenine dinucleotide | cytosol | - | ECO26_1442 | -
NADPHQR4: NADPH Quinone Reductase (2-Demethylmenaquinone-8) | 2-Demethylmenaquinone 8 + H+ + Nicotinamide adenine dinucleotide phosphate - reduced => 2-Demethylmenaquinol 8 + Nicotinamide adenine dinucleotide phosphate | cytosol | - | ECO26_4129 | -

Genes: ECO26_4842, ECO26_4841, ECO26_4840, ECO26_4847, ECO26_4846, ECO26_4845, ECO26_4844, ECO26_4843, ECO26_4839, ECO26_0039, ECO26_0038, ECO26_0037, appC, ECO26_1534, ECO26_0793, ECO26_0794, ECO26_0464, ECO26_0465, ECO26_0466, ECO26_0467, ECO26_1020, ECO26_1021, ECO26_1022, ECO26_4694, ECO26_4693, ECO26_2072, ECO26_2073, ECO26_2074, ECO26_3234, ECO26_3235, ECO26_3236, ECO26_4513, ECO26_0126, ECO26_0964, ECO26_1527, ECO26_1528, ECO26_1529, ECO26_4102, ECO26_4103, ECO26_4104, ECO26_4105, ECO26_3784, ECO26_3785, ECO26_3533, ECO26_3787, ECO26_3788, ECO26_3789, ECO26_3046, ECO26_1442, ECO26_3264, ECO26_3265, ECO26_3266, ECO26_3267, ECO26_3268, ECO26_3269, ECO26_3270, ECO26_3271, ECO26_3272, ECO26_3273, ECO26_3274, ECO26_3275, ECO26_3276, ECO26_4129, ECO26_5079, ECO26_2330, ECO26_2331, ECO26_2064, ECO26_2065, ECO26_1741, ECO26_1740, ECO26_1742, ECO26_1743, ECO26_4454, ECO26_4455, ECO26_0998, ECO26_4130, ECO26_0782, ECO26_0783, ECO26_0784, ECO26_0785, ECO26_1551, ECO26_1552, ECO26_4806, ECO26_1014, ECO26_3629